AGORA2 Escherichia coli KTE55: Fructose and mannose metabolism
Organism: Escherichia coli KTE55
29 reactions and 58 genes.

1. alpha-D-mannosyl-3-phosphoglycerate phosphohydrolase
   2-(alpha-D-Mannosyl)-3-phosphoglycerate + H2O ⇌ H+ + 2(alpha-D-Mannosyl)-D-glycerate + phosphate  (cytosol)
   Genes: WP_000213425.1

2. D-Fructose 2-phosphate phosphatase
   beta-D-Fructose 2-phosphate + H2O ⇌ D-Fructose + H+ + phosphate  (cytosol)
   Genes: WP_001298457.1

3. Hexokinase (D-Fructose:ATP), EC 2.7.1.1, 2.7.1.4
   ATP + D-Fructose → ADP + D-Fructose 6-phosphate + H+  (cytosol)

4. ADP:D-fructose-6-phosphate 1-phosphotransferase
   ADP + D-Fructose 6-phosphate ⇌ AMP + D-Fructose 1,6-bisphosphate + H+  (cytosol)
   Genes: A1SI_RS01155 or WP_001363089.1 or WP_001361088.1

5. mannitol-1-phosphate 5-dehydrogenase, EC 1.1.1.17
   D-Mannitol 1-phosphate + NAD+ ⇌ D-Fructose 6-phosphate + H+ + NADH  (cytosol)
   Genes: (A1SI_RS01910 or WP_001363068.1 or WP_071526771.1 or WP_071525855.1) or (WP_071525855.1 or A1SI_RS01910 or WP_001363068.1 or WP_071526771.1)

6. Mannose-6-Phosphate Isomerase, EC 5.3.1.8
   D-Mannose 6-phosphate ⇌ D-Fructose 6-phosphate  (cytosol)
   Genes: A1SI_RS10385 or A1SI_RS12755 or WP_001170646.1

7. sorbitol-6-phosphate dehydrogenase, EC 1.1.1.140
   NAD+ + D-Sorbitol 6-phosphate ⇌ D-Fructose 6-phosphate + H+ + NADH  (cytosol)
   Genes: (A1SI_RS24155 or WP_001195435.1 or A1SI_RS07005) or (A1SI_RS24155 or WP_001195435.1 or A1SI_RS07005)

8. Ketohexokinase, EC 2.7.1.3
   ATP + D-Fructose → ADP + D-Fructose 1-phosphate + H+  (cytosol)
   Genes: A1SI_RS20445

9. D-Fructose 1-Phosphate D-Glyceraldehyde-3-Phosphate-Lyase, EC 4.1.2.13
   D-Fructose 1-phosphate ⇌ Dihydroxyacetone phosphate + D-Glyceraldehyde  (cytosol)
   Genes: A1SI_RS05630 or WP_000440772.1

10. L-fuculose 1-phosphate aldolase, EC 4.1.2.17
   L-Fuculose 1-phosphate ⇌ Dihydroxyacetone phosphate + (S)-lactaldehyde  (cytosol)
   Genes: A1SI_RS06270 or A1SI_RS04460

11. Rhamnulose-1-phosphate aldolase, EC 4.1.2.19
   L-Rhamnulose 1-phosphate ⇌ Dihydroxyacetone phosphate + (S)-lactaldehyde  (cytosol)
   Genes: A1SI_RS00380 or WP_001179744.1

12. Triokinase, EC 2.7.1.28
   ATP + D-Glyceraldehyde → ADP + Glyceraldehyde 3-phosphate + H+  (cytosol)
   Genes: WP_001331490.1 or WP_000706587.1 or A1SI_RS18295 or A1SI_RS22135

13. xylose isomerase, EC 5.3.1.5
   D-glucose ⇌ D-Fructose  (cytosol)
   Genes: (WP_001149592.1 or A1SI_RS02055) or (WP_000789981.1 or A1SI_RS24130)

14. ATP:erythritol 4-phosphotransferase
   ATP + Erythritol ⇌ ADP + D-Erythritol 4-phosphate  (cytosol)
   Genes: A1SI_RS00265 or WP_000136788.1

15. Fructose-2, 6-Bisphosphate 2-Phosphatase, EC 3.1.3.46
   beta-D-fructofuranose 2,6-bisphosphate(4-) + H2O → D-Fructose 6-phosphate + phosphate  (cytosol)
   Genes: A1SI_RS00170 or A1SI_RS00185 or A1SI_RS18465 or A1SI_RS00180

16. L-fucose isomerase, EC 5.3.1.25
   L-fucose ⇌ L-fuculose  (cytosol)
   Genes: WP_000724161.1 or A1SI_RS06260

17. L-fuculokinase, EC 2.7.1.51
   ATP + L-fuculose → ADP + L-Fuculose 1-phosphate + H+  (cytosol)
   Genes: (WP_000808350.1 or A1SI_RS06255) or WP_001171671.1

18. Fucokinase, EC 2.7.1.52
   ATP + L-fucose → ADP + L-Fucose 1-phosphate + H+  (cytosol)
   Genes: A1SI_RS09805 or WP_000091263.1

19. Hexokinase (D-Mannose:ATP), EC 2.7.1.1, 2.7.1.7
   ATP + D-Mannose → ADP + H+ + D-Mannose 6-phosphate  (cytosol)

20. Phosphomannomutase, EC 5.4.2.8
   D-Mannose 1-phosphate ⇌ D-Mannose 6-phosphate  (cytosol)
   Genes: A1SI_RS10390

21. Mannose-1-Phosphate Guanylyltransferase (GDP), EC 2.7.7.22
   GDP + H+ + D-Mannose 1-phosphate → GDP-alpha-D-mannose(2-) + phosphate  (cytosol)
   Genes: A1SI_RS10385 or A1SI_RS10385

22. GDP-D-Mannose Dehydratase, EC 4.2.1.47
   GDP-alpha-D-mannose(2-) → GDP-4-dehydro-6-deoxy-alpha-D-mannose(2-) + H2O  (cytosol)
   Genes: WP_000048190.1 or A1SI_RS10365

23. GDP-L-Fucose Synthase, EC 1.1.1.271
   GDP-4-dehydro-6-deoxy-alpha-D-mannose(2-) + H+ + NADPH → GDP-L-fucose(2-) + NADP+  (cytosol)
   Genes: A1SI_RS10370

24. Alpha-galactosidase (EC 3.2.1.22)
   H2O + mannotriose (beta-1,4) ⇌ D-Galactose + Melibiose  (cytosol)
   Genes: A1SI_RS23545

25. mannitol 1 phosphatase
   H2O + D-Mannitol 1-phosphate → D-Mannitol + phosphate  (cytosol)
   Genes: A1SI_RS16055

26. L-rhamnose isomerase, EC 5.3.1.14
   L-Rhamnose ⇌ L-Rhamnulose  (cytosol)
   Genes: (WP_001298699.1 or A1SI_RS00375) or (A1SI_RS00375 or WP_001298699.1)

27. rhamnulokinase, EC 2.7.1.5
   ATP + L-Rhamnulose → ADP + H+ + L-Rhamnulose 1-phosphate  (cytosol)
   Genes: WP_000144110.1 or A1SI_RS00370

28. salicylaldehyde:NAD+ oxidoreductase
   H2O + NAD+ + Salicylaldehyde ⇌ 2 H+ + NADH + Salicylic acid, o-Hydroxybenzoic acid  (cytosol)
   Genes: WP_001289178.1 or A1SI_RS02765 or WP_000799949.1

29. L-sorbose 1-phosphate reductase, EC 1.1.1.-
   NADPH + L-Sorbose 1-phosphate ⇌ NADP+ + D-Sorbitol 6-phosphate  (cytosol)
   Genes: WP_000853190.1 or A1SI_RS24180

Genes: A1SI_RS01155, WP_001363089.1, WP_001361088.1, WP_000213425.1, WP_001298457.1, A1SI_RS00265, WP_000136788.1, A1SI_RS05630, WP_000440772.1, A1SI_RS00170, A1SI_RS00185, A1SI_RS18465, A1SI_RS00180, WP_000724161.1, A1SI_RS06260, WP_000808350.1, A1SI_RS06255, WP_001171671.1, A1SI_RS06270, A1SI_RS04460, A1SI_RS09805, WP_000091263.1, A1SI_RS10370, WP_000048190.1, A1SI_RS10365, A1SI_RS20445, A1SI_RS01910, WP_001363068.1, WP_071526771.1, WP_071525855.1, A1SI_RS10385, A1SI_RS12755, WP_001170646.1, A1SI_RS23545, A1SI_RS16055, A1SI_RS10390, WP_001298699.1, A1SI_RS00375, WP_000144110.1, A1SI_RS00370, A1SI_RS00380, WP_001179744.1, A1SI_RS24155, WP_001195435.1, A1SI_RS07005, WP_001289178.1, A1SI_RS02765, WP_000799949.1, WP_000853190.1, A1SI_RS24180, WP_001331490.1, WP_000706587.1, A1SI_RS18295, A1SI_RS22135, WP_001149592.1, A1SI_RS02055, WP_000789981.1, A1SI_RS24130